# Metabolic pathways - Chlamydia psittaci VS225 (part 2 of 3)
KEGG pathway cpsv01100
Organism: Chlamydia psittaci VS225 (Prokaryotes > Bacteria > Chlamydiota > Chlamydia)
The steps and any description are KEGG's general ones. This genome's genes are matched to them by orthology.

## Riboflavin biosynthesis, plants and bacteria, GTP => riboflavin/FMN/FAD (module M00125, partly present)
1. GTP <=> 2,5-Diamino-6-(5-phospho-D-ribosylamino)pyrimidin-4(3H)-one. GTP + 4 H2O <=> Formate + 2,5-Diamino-6-(5-phospho-D-ribosylamino)pyrimidin-4(3H)-one + 2 Orthophosphate (R00425, EC 3.5.4.25). Catalysed by 3,4-dihydroxy 2-butanone 4-phosphate synthase / GTP cyclohydrolase II: ribB (B600_1020).
2. 2,5-Diamino-6-(5-phospho-D-ribosylamino)pyrimidin-4(3H)-one <=> 5-Amino-6-(5'-phosphoribosylamino)uracil. 2,5-Diamino-6-(5-phospho-D-ribosylamino)pyrimidin-4(3H)-one + H2O <=> 5-Amino-6-(5'-phosphoribosylamino)uracil + Ammonia (R03459, EC 3.5.4.26). Catalysed by diaminohydroxyphosphoribosylaminopyrimidine deaminase / 5-amino-6-(5-phosphoribosylamino)uracil reductase: ribD (B600_1021).
3. 5-Amino-6-(5'-phosphoribosylamino)uracil <=> 5-Amino-6-(5'-phospho-D-ribitylamino)uracil. 5-Amino-6-(5'-phospho-D-ribitylamino)uracil + NADP+ <=> 5-Amino-6-(5'-phosphoribosylamino)uracil + NADPH + H+ (R03458, EC 1.1.1.193). Catalysed by diaminohydroxyphosphoribosylaminopyrimidine deaminase / 5-amino-6-(5-phosphoribosylamino)uracil reductase: ribD.
4. 5-Amino-6-(5'-phospho-D-ribitylamino)uracil <=> 5-Amino-6-(1-D-ribitylamino)uracil. Reaction R07280. No gene is listed for this step.
5. New starting compound: D-Ribulose 5-phosphate <=> L-3,4-Dihydroxybutan-2-one 4-phosphate. D-Ribulose 5-phosphate <=> L-3,4-Dihydroxybutan-2-one 4-phosphate + Formate (R07281, EC 4.1.99.12). Catalysed by 3,4-dihydroxy 2-butanone 4-phosphate synthase / GTP cyclohydrolase II: ribB.
6. 5-Amino-6-(1-D-ribitylamino)uracil + L-3,4-Dihydroxybutan-2-one 4-phosphate <=> 6,7-Dimethyl-8-(D-ribityl)lumazine. 5-Amino-6-(1-D-ribitylamino)uracil + L-3,4-Dihydroxybutan-2-one 4-phosphate <=> 6,7-Dimethyl-8-(D-ribityl)lumazine + 2 H2O + Orthophosphate (R04457, EC 2.5.1.78). Catalysed by 6,7-dimethyl-8-ribityllumazine synthase: ribH (B600_1019).
7. 6,7-Dimethyl-8-(D-ribityl)lumazine <=> Riboflavin. 2 6,7-Dimethyl-8-(D-ribityl)lumazine <=> Riboflavin + 5-Amino-6-(1-D-ribitylamino)uracil (R00066, EC 2.5.1.9). Catalysed by riboflavin synthase: ribE (B600_0253).
8. Riboflavin <=> FMN. ATP + Riboflavin <=> ADP + FMN (R00549, EC 2.7.1.26). Catalysed by riboflavin kinase / FMN adenylyltransferase: ribF (B600_0537).
9. FMN <=> FAD. ATP + FMN <=> Diphosphate + FAD (R00161, EC 2.7.7.2). Catalysed by riboflavin kinase / FMN adenylyltransferase: ribF.

## KDO2-lipid A biosynthesis, Raetz pathway, LpxL-LpxM type (module M00060, partly present)
1. UDP-N-acetyl-alpha-D-glucosamine <=> UDP-3-O-(3-hydroxytetradecanoyl)-N-acetylglucosamine. (3R)-3-Hydroxytetradecanoyl-[acyl-carrier protein] + UDP-N-acetyl-alpha-D-glucosamine <=> Acyl-carrier protein + UDP-3-O-(3-hydroxytetradecanoyl)-N-acetylglucosamine (R04567, EC 2.3.1.129). Catalysed by UDP-N-acetylglucosamine acyltransferase: lpxA (B600_0110).
2. UDP-3-O-(3-hydroxytetradecanoyl)-N-acetylglucosamine <=> UDP-3-O-(3-hydroxytetradecanoyl)-D-glucosamine. UDP-3-O-(3-hydroxytetradecanoyl)-N-acetylglucosamine + H2O <=> UDP-3-O-(3-hydroxytetradecanoyl)-D-glucosamine + Acetate (R04587, EC 3.5.1.108). Catalysed by UDP-3-O-[3-hydroxymyristoyl] N-acetylglucosamine deacetylase: lpxC (B600_0108).
3. UDP-3-O-(3-hydroxytetradecanoyl)-D-glucosamine <=> UDP-2,3-bis(3-hydroxytetradecanoyl)glucosamine. UDP-3-O-(3-hydroxytetradecanoyl)-D-glucosamine + (3R)-3-Hydroxytetradecanoyl-[acyl-carrier protein] <=> UDP-2,3-bis(3-hydroxytetradecanoyl)glucosamine + Acyl-carrier protein (R04550, EC 2.3.1.191). Catalysed by UDP-3-O-[3-hydroxymyristoyl] glucosamine N-acyltransferase: lpxD (B600_0559).
4. UDP-2,3-bis(3-hydroxytetradecanoyl)glucosamine <=> Lipid X. Reaction R04549. No gene is listed for this step.
5. UDP-2,3-bis(3-hydroxytetradecanoyl)glucosamine + Lipid X <=> Lipid A disaccharide. UDP-2,3-bis(3-hydroxytetradecanoyl)glucosamine + Lipid X <=> UDP + Lipid A disaccharide (R04606, EC 2.4.1.182). Catalysed by lipid-A-disaccharide synthase: lpxB (B600_0903).
6. Lipid A disaccharide <=> 2,3,2'3'-Tetrakis(3-hydroxytetradecanoyl)-D-glucosaminyl-1,6-beta-D-glucosamine 1,4'-bisphosphate. ATP + Lipid A disaccharide <=> ADP + 2,3,2'3'-Tetrakis(3-hydroxytetradecanoyl)-D-glucosaminyl-1,6-beta-D-glucosamine 1,4'-bisphosphate (R04657, EC 2.7.1.130). Catalysed by tetraacyldisaccharide 4'-kinase: lpxK (B600_0256).
7. 2,3,2'3'-Tetrakis(3-hydroxytetradecanoyl)-D-glucosaminyl-1,6-beta-D-glucosamine 1,4'-bisphosphate <=> 3-Deoxy-D-manno-octulosonyl-lipid IV(A). 2,3,2'3'-Tetrakis(3-hydroxytetradecanoyl)-D-glucosaminyl-1,6-beta-D-glucosamine 1,4'-bisphosphate + CMP-3-deoxy-D-manno-octulosonate <=> 3-Deoxy-D-manno-octulosonyl-lipid IV(A) + CMP (R04658, EC 2.4.99.12). Catalysed by 3-deoxy-D-manno-octulosonic-acid transferase: B600_0702.
8. 3-Deoxy-D-manno-octulosonyl-lipid IV(A) <=> KDO2-lipid IVA. 3-Deoxy-D-manno-octulosonyl-lipid IV(A) + CMP-3-deoxy-D-manno-octulosonate <=> KDO2-lipid IVA + CMP (R05074, EC 2.4.99.13). Catalysed by 3-deoxy-D-manno-octulosonic-acid transferase: B600_0702.
9. KDO2-lipid IVA <=> Lauroyl-KDO2-lipid IV(A). Dodecanoyl-[acyl-carrier protein] + KDO2-lipid IVA <=> Lauroyl-KDO2-lipid IV(A) + Acyl-carrier protein (R05146, EC 2.3.1.241). Catalysed by Kdo2-lipid IVA lauroyltransferase/acyltransferase: B600_0772.
10. Lauroyl-KDO2-lipid IV(A) <=> KDO2-lipid A. Reaction R05075. No gene is listed for this step.

## Gluconeogenesis, oxaloacetate => fructose-6P (module M00003, partly present)
1. Oxaloacetate <=> Phosphoenolpyruvate. GTP + Oxaloacetate <=> GDP + Phosphoenolpyruvate + CO2 (R00431, EC 4.1.1.32). Catalysed by phosphoenolpyruvate carboxykinase (GTP): B600_1043. Alternatively: ITP + Oxaloacetate <=> IDP + Phosphoenolpyruvate + CO2 (R00726, EC 4.1.1.32). Catalysed by phosphoenolpyruvate carboxykinase (GTP): B600_1043.
2. Phosphoenolpyruvate <=> 2-Phospho-D-glycerate. Reaction R00658 (eno), as in step 5 of module M00002.
3. 2-Phospho-D-glycerate <=> 3-Phospho-D-glycerate. Reaction R01518 (gpm1), as in step 4 of module M00002.
4. 3-Phospho-D-glycerate <=> 3-Phospho-D-glyceroyl phosphate. Reaction R01512 (pgk), as in step 3 of module M00002.
5. 3-Phospho-D-glyceroyl phosphate <=> D-Glyceraldehyde 3-phosphate. Reaction R01061 (gap), as in step 2 of module M00002.
6. D-Glyceraldehyde 3-phosphate <=> Glycerone phosphate. Reaction R01015 (tpiA), as in step 1 of module M00002.
7. Glycerone phosphate + D-Glyceraldehyde 3-phosphate <=> D-Fructose 1,6-bisphosphate. Reaction R01068 (B600_0579), as in step 5 of module M00165.
8. D-Fructose 1,6-bisphosphate <=> D-Fructose 6-phosphate. Reaction R00762. No gene is listed for this step.

## Pimeloyl-ACP biosynthesis, BioC-BioH pathway, malonyl-ACP => pimeloyl-ACP (module M00572, partly present)
1. Malonyl-[acyl-carrier protein] <=> Malonyl-[acp] methyl ester. Reaction R09543. No gene is listed for this step.
2. Malonyl-[acp] methyl ester <=> 3-Ketoglutaryl-[acp] methyl ester. Malonyl-[acp] methyl ester + Malonyl-[acyl-carrier protein] <=> 3-Ketoglutaryl-[acp] methyl ester + CO2 + Acyl-carrier protein (R10115, EC 2.3.1.179). Catalysed by 3-oxoacyl-[acyl-carrier-protein] synthase II: fabF.
3. 3-Ketoglutaryl-[acp] methyl ester <=> 3-Hydroxyglutaryl-[acp] methyl ester. 3-Ketoglutaryl-[acp] methyl ester + NADPH + H+ <=> 3-Hydroxyglutaryl-[acp] methyl ester + NADP+ (R10116, EC 1.1.1.100). Catalysed by 3-oxoacyl-[acyl-carrier protein] reductase: fabG, B600_0822.
4. 3-Hydroxyglutaryl-[acp] methyl ester <=> Enoylglutaryl-[acp] methyl ester. 3-Hydroxyglutaryl-[acp] methyl ester <=> Enoylglutaryl-[acp] methyl ester + H2O (R10117, EC 4.2.1.59). Catalysed by 3-hydroxyacyl-[acyl-carrier-protein] dehydratase: fabZ.
5. Enoylglutaryl-[acp] methyl ester <=> Glutaryl-[acp] methyl ester. Enoylglutaryl-[acp] methyl ester + NADPH + H+ <=> Glutaryl-[acp] methyl ester + NADP+ (R10118, EC 1.3.1.10). Catalysed by enoyl-[acyl-carrier protein] reductase I: B600_0451.
6. Glutaryl-[acp] methyl ester <=> 3-Ketopimeloyl-[acp] methyl ester. Glutaryl-[acp] methyl ester + Malonyl-[acyl-carrier protein] <=> 3-Ketopimeloyl-[acp] methyl ester + CO2 + Acyl-carrier protein (R10119, EC 2.3.1.179). Catalysed by 3-oxoacyl-[acyl-carrier-protein] synthase II: fabF.
7. 3-Ketopimeloyl-[acp] methyl ester <=> 3-Hydroxypimeloyl-[acp] methyl ester. 3-Ketopimeloyl-[acp] methyl ester + NADPH + H+ <=> 3-Hydroxypimeloyl-[acp] methyl ester + NADP+ (R10120, EC 1.1.1.100). Catalysed by 3-oxoacyl-[acyl-carrier protein] reductase: fabG, B600_0822.
8. 3-Hydroxypimeloyl-[acp] methyl ester <=> Enoylpimeloyl-[acp] methyl ester. 3-Hydroxypimeloyl-[acp] methyl ester <=> Enoylpimeloyl-[acp] methyl ester + H2O (R10121, EC 4.2.1.59). Catalysed by 3-hydroxyacyl-[acyl-carrier-protein] dehydratase: fabZ.
9. Enoylpimeloyl-[acp] methyl ester <=> Pimeloyl-[acyl-carrier protein] methyl ester. Enoylpimeloyl-[acp] methyl ester + NADPH + H+ <=> Pimeloyl-[acyl-carrier protein] methyl ester + NADP+ (R10122, EC 1.3.1.10). Catalysed by enoyl-[acyl-carrier protein] reductase I: B600_0451.
10. Pimeloyl-[acyl-carrier protein] methyl ester <=> Pimeloyl-[acyl-carrier protein]. Reaction R09725. No gene is listed for this step.

## Tetrahydrofolate biosynthesis, mediated by ribA and trpF, GTP => THF (module M00840, partly present)
1. GTP <=> 2,5-Diamino-6-(5-phospho-D-ribosylamino)pyrimidin-4(3H)-one. Reaction R00425 (ribB), as in step 1 of module M00125.
2. 2,5-Diamino-6-(5-phospho-D-ribosylamino)pyrimidin-4(3H)-one <=> Dihydroneopterin phosphate. Reaction R11072. No gene is listed for this step.
3. Dihydroneopterin phosphate <=> 7,8-Dihydroneopterin. Reaction R04621. No gene is listed for this step.
4. 7,8-Dihydroneopterin <=> 6-(Hydroxymethyl)-7,8-dihydropterin. 7,8-Dihydroneopterin <=> Glycolaldehyde + 6-(Hydroxymethyl)-7,8-dihydropterin (R03504, EC 4.1.2.25). Catalysed by 7,8-dihydroneopterin aldolase/epimerase/oxygenase: folB (B600_1142).
5. 6-(Hydroxymethyl)-7,8-dihydropterin <=> 6-Hydroxymethyl-7,8-dihydropterin diphosphate. ATP + 6-(Hydroxymethyl)-7,8-dihydropterin <=> AMP + 6-Hydroxymethyl-7,8-dihydropterin diphosphate (R03503, EC 2.7.6.3). Catalysed by 2-amino-4-hydroxy-6-hydroxymethyldihydropteridine diphosphokinase / dihydropteroate synthase: folK (B600_1141).
6. From the product of step 4: 6-(Hydroxymethyl)-7,8-dihydropterin <=> Dihydropteroate. 6-(Hydroxymethyl)-7,8-dihydropterin + 4-Aminobenzoate <=> Dihydropteroate + H2O (R03066, EC 2.5.1.15). Catalysed by 2-amino-4-hydroxy-6-hydroxymethyldihydropteridine diphosphokinase / dihydropteroate synthase: folK.
7. From the product of step 5: 6-Hydroxymethyl-7,8-dihydropterin diphosphate <=> Dihydropteroate. 6-Hydroxymethyl-7,8-dihydropterin diphosphate + 4-Aminobenzoate <=> Diphosphate + Dihydropteroate (R03067, EC 2.5.1.15). Catalysed by 2-amino-4-hydroxy-6-hydroxymethyldihydropteridine diphosphokinase / dihydropteroate synthase: folK.
8. Dihydropteroate <=> Dihydrofolate. ATP + Dihydropteroate + L-Glutamate <=> ADP + Orthophosphate + Dihydrofolate (R02237, EC 6.3.2.12, 6.3.2.17). Catalysed by dihydrofolate synthase / folylpolyglutamate synthase: B600_1139.
9. Dihydrofolate <=> Tetrahydrofolate. Tetrahydrofolate + NAD+ <=> Dihydrofolate + NADH + H+ (R00936, EC 1.5.1.3). Catalysed by dihydrofolate reductase: B600_1140. Alternatively: Tetrahydrofolate + NADP+ <=> Dihydrofolate + NADPH + H+ (R00939, EC 1.5.1.3). Catalysed by dihydrofolate reductase: B600_1140.

## Heme biosynthesis, bacteria, glutamyl-tRNA => coproporphyrin III => heme (module M00926, partly present)
1. L-Glutamyl-tRNA(Glu) <=> (S)-4-Amino-5-oxopentanoate. Reaction R04109 (B600_0036), as in step 2 of module M00121.
2. (S)-4-Amino-5-oxopentanoate <=> 5-Aminolevulinate. Reaction R02272 (B600_0727), as in step 3 of module M00121.
3. 5-Aminolevulinate <=> Porphobilinogen. Reaction R00036 (hemB), as in step 4 of module M00121.
4. Porphobilinogen <=> Hydroxymethylbilane. Reaction R00084 (B600_0396), as in step 5 of module M00121.
5. Hydroxymethylbilane <=> Uroporphyrinogen III. Reaction R03165 (B600_0264), as in step 6 of module M00121.
6. Uroporphyrinogen III <=> Coproporphyrinogen III. Reaction R03197 (B600_0995), as in step 7 of module M00121.
7. Coproporphyrinogen III <=> Coproporphyrin III. Coproporphyrinogen III + 3 Oxygen <=> Coproporphyrin III + 3 Hydrogen peroxide (R04178, EC 1.3.3.15). Catalysed by protoporphyrinogen/coproporphyrinogen III oxidase: hemG.
8. Coproporphyrin III <=> Fe-coproporphyrin III. Fe-coproporphyrin III + 2 H+ <=> Coproporphyrin III + Fe2+ (R11329, EC 4.99.1.9). Catalysed by protoporphyrin/coproporphyrin ferrochelatase: hemH.
9. Fe-coproporphyrin III <=> Heme. Reaction R11522. No gene is listed for this step.

## Lysine biosynthesis, DAP aminotransferase pathway, aspartate => lysine (module M00527, partly present)
1. L-Aspartate <=> 4-Phospho-L-aspartate. ATP + L-Aspartate <=> ADP + 4-Phospho-L-aspartate (R00480, EC 2.7.2.4). Catalysed by aspartate kinase: B600_0815.
2. 4-Phospho-L-aspartate <=> L-Aspartate 4-semialdehyde. L-Aspartate 4-semialdehyde + Orthophosphate + NADP+ <=> 4-Phospho-L-aspartate + NADPH + H+ (R02291, EC 1.2.1.11). Catalysed by aspartate-semialdehyde dehydrogenase: asd (B600_0816).
3. L-Aspartate 4-semialdehyde <=> (2S,4S)-4-Hydroxy-2,3,4,5-tetrahydrodipicolinate. L-Aspartate 4-semialdehyde + Pyruvate <=> (2S,4S)-4-Hydroxy-2,3,4,5-tetrahydrodipicolinate + H2O (R10147, EC 4.3.3.7). Catalysed by 4-hydroxy-tetrahydrodipicolinate synthase: dapA (B600_0814).
4. (2S,4S)-4-Hydroxy-2,3,4,5-tetrahydrodipicolinate <=> 2,3,4,5-Tetrahydrodipicolinate. 2,3,4,5-Tetrahydrodipicolinate + NAD+ + H2O <=> (2S,4S)-4-Hydroxy-2,3,4,5-tetrahydrodipicolinate + NADH + H+ (R04198, EC 1.17.1.8). Catalysed by 4-hydroxy-tetrahydrodipicolinate reductase: B600_0817. Alternatively: 2,3,4,5-Tetrahydrodipicolinate + NADP+ + H2O <=> (2S,4S)-4-Hydroxy-2,3,4,5-tetrahydrodipicolinate + NADPH + H+ (R04199, EC 1.17.1.8). Catalysed by 4-hydroxy-tetrahydrodipicolinate reductase: B600_0817.
5. 2,3,4,5-Tetrahydrodipicolinate <=> LL-2,6-Diaminoheptanedioate. LL-2,6-Diaminoheptanedioate + 2-Oxoglutarate <=> 2,3,4,5-Tetrahydrodipicolinate + L-Glutamate + H2O (R07613, EC 2.6.1.83). Catalysed by LL-diaminopimelate aminotransferase: dapL (B600_0292).
6. LL-2,6-Diaminoheptanedioate <=> meso-2,6-Diaminoheptanedioate (R02735, EC 5.1.1.7). Catalysed by diaminopimelate epimerase: dapF (B600_0267).
7. meso-2,6-Diaminoheptanedioate <=> L-Lysine. Reaction R00451. No gene is listed for this step.

## C5 isoprenoid biosynthesis, non-mevalonate pathway (module M00096, partly present)
1. D-Glyceraldehyde 3-phosphate + Pyruvate <=> 1-Deoxy-D-xylulose 5-phosphate. Reaction R05636. No gene is listed for this step.
2. 1-Deoxy-D-xylulose 5-phosphate <=> 2-C-Methyl-D-erythritol 4-phosphate. 2-C-Methyl-D-erythritol 4-phosphate + NADP+ <=> 1-Deoxy-D-xylulose 5-phosphate + NADPH + H+ (R05688, EC 1.1.1.267). Catalysed by 1-deoxy-D-xylulose-5-phosphate reductoisomerase: dxr (B600_0516).
3. 2-C-Methyl-D-erythritol 4-phosphate <=> 4-(Cytidine 5'-diphospho)-2-C-methyl-D-erythritol. 2-C-Methyl-D-erythritol 4-phosphate + CTP <=> 4-(Cytidine 5'-diphospho)-2-C-methyl-D-erythritol + Diphosphate (R05633, EC 2.7.7.60). Catalysed by 2-C-methyl-D-erythritol 4-phosphate cytidylyltransferase: ispD (B600_0197).
4. 4-(Cytidine 5'-diphospho)-2-C-methyl-D-erythritol <=> 2-Phospho-4-(cytidine 5'-diphospho)-2-C-methyl-D-erythritol. 4-(Cytidine 5'-diphospho)-2-C-methyl-D-erythritol + ATP <=> 2-Phospho-4-(cytidine 5'-diphospho)-2-C-methyl-D-erythritol + ADP (R05634, EC 2.7.1.148). Catalysed by 4-diphosphocytidyl-2-C-methyl-D-erythritol kinase: ispE (B600_0929).
5. 2-Phospho-4-(cytidine 5'-diphospho)-2-C-methyl-D-erythritol <=> 2-C-Methyl-D-erythritol 2,4-cyclodiphosphate. 2-Phospho-4-(cytidine 5'-diphospho)-2-C-methyl-D-erythritol <=> 2-C-Methyl-D-erythritol 2,4-cyclodiphosphate + CMP (R05637, EC 4.6.1.12). Catalysed by 2-C-methyl-D-erythritol 2,4-cyclodiphosphate synthase: ispF (B600_0234).
6. 2-C-Methyl-D-erythritol 2,4-cyclodiphosphate <=> 1-Hydroxy-2-methyl-2-butenyl 4-diphosphate. 2-C-Methyl-D-erythritol 2,4-cyclodiphosphate + 2 Reduced ferredoxin <=> 1-Hydroxy-2-methyl-2-butenyl 4-diphosphate + H2O + 2 Oxidized ferredoxin (R08689, EC 1.17.7.1). Catalysed by (E)-4-hydroxy-3-methylbut-2-enyl-diphosphate synthase: ispG (B600_0490). Alternatively: 1-Hydroxy-2-methyl-2-butenyl 4-diphosphate + H2O + Oxidized flavodoxin <=> 2-C-Methyl-D-erythritol 2,4-cyclodiphosphate + Reduced flavodoxin (R10859, EC 1.17.7.3). Catalysed by (E)-4-hydroxy-3-methylbut-2-enyl-diphosphate synthase: ispG.
7. 1-Hydroxy-2-methyl-2-butenyl 4-diphosphate <=> Isopentenyl diphosphate. 1-Hydroxy-2-methyl-2-butenyl 4-diphosphate + 2 Reduced ferredoxin + 2 H+ <=> Isopentenyl diphosphate + 2 Oxidized ferredoxin + H2O (R05884, EC 1.17.7.4). Catalysed by 4-hydroxy-3-methylbut-2-en-1-yl diphosphate reductase: ispH (B600_0850).
8. Isopentenyl diphosphate <=> Dimethylallyl diphosphate. Reaction R01123. No gene is listed for this step.

## Pyrimidine deoxyribonucleotide biosynthesis, UDP => dTTP (module M00938, partly present)
1. UDP <=> dUDP. Reaction R02018 (B600_0888, B600_0887), as in step 7 of module M00053.
2. dUDP <=> dUTP. Reaction R02331 (ndk), as in step 8 of module M00053.
3. dUTP <=> dUMP. dUTP + H2O <=> dUMP + Diphosphate (R02100, EC 3.6.1.23). Catalysed by dUTP diphosphatase: dut (B600_0404).
4. dUMP <=> dTMP. Reaction R02101 or R06613. No gene is listed for this step.
5. dTMP <=> dTDP. ATP + dTMP <=> ADP + dTDP (R02094, EC 2.7.4.9). Catalysed by dTMP kinase: B600_0588.
6. dTDP <=> dTTP. ATP + dTDP <=> ADP + dTTP (R02093, EC 2.7.4.6). Catalysed by nucleoside-diphosphate kinase: ndk.

## Adenine ribonucleotide degradation, AMP => Urate (module M00958, partly present)
1. AMP <=> IMP. Reaction R00181. No gene is listed for this step.
2. IMP <=> Inosine. IMP + H2O <=> Inosine + Orthophosphate (R01126, EC 3.1.3.5). Catalysed by 5'/3'-nucleotidase: surE (B600_0604).
3. From the substrate of step 1: AMP <=> Adenosine. AMP + H2O <=> Adenosine + Orthophosphate (R00183, EC 3.1.3.5). Catalysed by 5'/3'-nucleotidase: surE.
4. Adenosine <=> Inosine. Adenosine + H2O <=> Inosine + Ammonia (R01560, EC 3.5.4.4). Catalysed by purine-nucleoside/S-methyl-5'-thioadenosine phosphorylase / adenosine deaminase: B600_0489.
5. Inosine <=> Hypoxanthine. Inosine + Orthophosphate <=> Hypoxanthine + alpha-D-Ribose 1-phosphate (R01863, EC 2.4.2.1). Catalysed by purine-nucleoside/S-methyl-5'-thioadenosine phosphorylase / adenosine deaminase: B600_0489.
6. Hypoxanthine <=> Xanthine. Reaction R01768 or R01769. No gene is listed for this step.
7. Xanthine <=> Urate. Reaction R02103 or R02107. No gene is listed for this step.

## C10-C20 isoprenoid biosynthesis, bacteria (module M00364, partly present)
1. Dimethylallyl diphosphate + Isopentenyl diphosphate <=> Geranyl diphosphate. Dimethylallyl diphosphate + Isopentenyl diphosphate <=> Diphosphate + Geranyl diphosphate (R01658, EC 2.5.1.1). Catalysed by geranylgeranyl diphosphate synthase, type II: B600_1151.
2. Geranyl diphosphate + Isopentenyl diphosphate <=> trans,trans-Farnesyl diphosphate. Geranyl diphosphate + Isopentenyl diphosphate <=> Diphosphate + trans,trans-Farnesyl diphosphate (R02003, EC 2.5.1.10). Catalysed by geranylgeranyl diphosphate synthase, type II: B600_1151.
3. trans,trans-Farnesyl diphosphate + Isopentenyl diphosphate <=> Geranylgeranyl diphosphate. trans,trans-Farnesyl diphosphate + Isopentenyl diphosphate <=> Diphosphate + Geranylgeranyl diphosphate (R02061, EC 2.5.1.29). Catalysed by geranylgeranyl diphosphate synthase, type II: B600_1151.

## CMP-KDO biosynthesis, ribulose-5P => CMP-KDO (module M00063, partly present)
1. D-Ribulose 5-phosphate <=> D-Arabinose 5-phosphate. D-Arabinose 5-phosphate <=> D-Ribulose 5-phosphate (R01530, EC 5.3.1.13). Catalysed by arabinose-5-phosphate isomerase: B600_0260.
2. D-Arabinose 5-phosphate <=> 3-Deoxy-D-manno-octulosonate 8-phosphate. 3-Deoxy-D-manno-octulosonate 8-phosphate + Orthophosphate <=> Phosphoenolpyruvate + D-Arabinose 5-phosphate + H2O (R03254, EC 2.5.1.55). Catalysed by 2-dehydro-3-deoxyphosphooctonate aldolase (KDO 8-P synthase): kdsA (B600_0026).
3. 3-Deoxy-D-manno-octulosonate 8-phosphate <=> 3-Deoxy-D-manno-octulosonate. Reaction R03350. No gene is listed for this step.
4. 3-Deoxy-D-manno-octulosonate <=> CMP-3-deoxy-D-manno-octulosonate. CTP + 3-Deoxy-D-manno-octulosonate <=> Diphosphate + CMP-3-deoxy-D-manno-octulosonate (R03351, EC 2.7.7.38). Catalysed by 3-deoxy-manno-octulosonate cytidylyltransferase (CMP-KDO synthetase): kdsB (B600_0684).

## C1-unit interconversion, prokaryotes (module M00140, partly present)
1. Tetrahydrofolate <=> 5,10-Methylenetetrahydrofolate. 5,10-Methylenetetrahydrofolate + Glycine + H2O <=> Tetrahydrofolate + L-Serine (R00945, EC 2.1.2.1). Catalysed by glycine hydroxymethyltransferase: glyA (B600_0265).
2. 5,10-Methylenetetrahydrofolate <=> 5,10-Methenyltetrahydrofolate. 5,10-Methylenetetrahydrofolate + NADP+ <=> 5,10-Methenyltetrahydrofolate + NADPH (R01220, EC 1.5.1.5). Catalysed by methylenetetrahydrofolate dehydrogenase (NADP+) / methenyltetrahydrofolate cyclohydrolase: B600_0523.
3. 5,10-Methenyltetrahydrofolate <=> 10-Formyltetrahydrofolate. 5,10-Methenyltetrahydrofolate + H2O <=> 10-Formyltetrahydrofolate + H+ (R01655, EC 3.5.4.9). Catalysed by methylenetetrahydrofolate dehydrogenase (NADP+) / methenyltetrahydrofolate cyclohydrolase: B600_0523.
4. 10-Formyltetrahydrofolate <=> Tetrahydrofolate. Reaction R00943. No gene is listed for this step.

## Adenine ribonucleotide biosynthesis, IMP => ADP,ATP (module M00049, partly present)
1. IMP <=> N6-(1,2-Dicarboxyethyl)-AMP. Reaction R01135. No gene is listed for this step.
2. N6-(1,2-Dicarboxyethyl)-AMP <=> AMP. Reaction R01083. No gene is listed for this step.
3. AMP <=> ADP. ATP + AMP <=> 2 ADP (R00127, EC 2.7.4.3). Catalysed by adenylate kinase: B600_0620, adk1 (B600_0856).
4. ADP <=> ATP. ATP + NDP <=> ADP + Nucleoside triphosphate (R00331, EC 2.7.4.6). Catalysed by nucleoside-diphosphate kinase: ndk.

## Triacylglycerol biosynthesis (module M00089, partly present)
1. sn-Glycerol 3-phosphate <=> 1-Acyl-sn-glycerol 3-phosphate. sn-Glycerol 3-phosphate + Acyl-CoA <=> 1-Acyl-sn-glycerol 3-phosphate + CoA (R00851, EC 2.3.1.15). Catalysed by glycerol-3-phosphate O-acyltransferase: B600_0925.
2. 1-Acyl-sn-glycerol 3-phosphate <=> Phosphatidate. Phosphatidate + CoA <=> 1-Acyl-sn-glycerol 3-phosphate + Acyl-CoA (R02241, EC 2.3.1.51). Catalysed by 1-acyl-sn-glycerol-3-phosphate acyltransferase: B600_0208, B600_0960.
3. Phosphatidate <=> 1,2-Diacyl-sn-glycerol. Reaction R02239. No gene is listed for this step.
4. 1,2-Diacyl-sn-glycerol <=> Triacylglycerol. Reaction R02251. No gene is listed for this step.

## Lipoic acid biosynthesis, plants and bacteria, octanoyl-ACP => dihydrolipoyl-E2/H (module M00881, partly present)
1. Octanoyl-[acp] <=> [Lipoyl-carrier protein E2]-N6-octanoyl-L-lysine. Reaction R12427. No gene is listed for this step.
2. [Lipoyl-carrier protein E2]-N6-octanoyl-L-lysine <=> Enzyme N6-(dihydrolipoyl)lysine. [Lipoyl-carrier protein E2]-N6-octanoyl-L-lysine + [Fe-S] cluster scaffold protein carrying a [4Fe-4S]2+ cluster + 2 S-Adenosyl-L-methionine + 2 Reduced [2Fe-2S] ferredoxin + 8 H+ <=> Enzyme N6-(dihydrolipoyl)lysine + [Fe-S] cluster scaffold protein + 2 Hydrogen sulfide + 4 Fe2+ + 2 L-Methionine + 2 5'-Deoxyadenosine + 2 Oxidized [2Fe-2S] ferredoxin (R12423, EC 2.8.1.8). Catalysed by lipoyl synthase: lipA (B600_1064).
3. From the substrate of step 1: Octanoyl-[acp] <=> [Glycine cleavage system H]-N6-octanoyl-L-lysine. Reaction R12428. No gene is listed for this step.
4. [Glycine cleavage system H]-N6-octanoyl-L-lysine <=> Dihydrolipoylprotein. [Glycine cleavage system H]-N6-octanoyl-L-lysine + [Fe-S] cluster scaffold protein carrying a [4Fe-4S]2+ cluster + 2 S-Adenosyl-L-methionine + 2 Reduced [2Fe-2S] ferredoxin + 8 H+ <=> Dihydrolipoylprotein + [Fe-S] cluster scaffold protein + 2 Hydrogen sulfide + 4 Fe2+ + 2 L-Methionine + 2 5'-Deoxyadenosine + 2 Oxidized [2Fe-2S] ferredoxin (R12424, EC 2.8.1.8). Catalysed by lipoyl synthase: lipA.

## Guanine ribonucleotide degradation, GMP => Urate (module M00959, partly present)
1. GMP <=> Guanosine. GMP + H2O <=> Guanosine + Orthophosphate (R01227, EC 3.1.3.5). Catalysed by 5'/3'-nucleotidase: surE.
2. Guanosine <=> Guanine. Guanosine + Orthophosphate <=> Guanine + alpha-D-Ribose 1-phosphate (R02147, EC 2.4.2.1). Catalysed by purine-nucleoside/S-methyl-5'-thioadenosine phosphorylase / adenosine deaminase: B600_0489.
3. Guanine <=> Xanthine. Reaction R01676. No gene is listed for this step.
4. Xanthine <=> Urate. Reaction R02103 or R02107. No gene is listed for this step.

## Thiamine salvage pathway, HMP/HET => TMP (module M00899, partly present)
1. 5-(2-Hydroxyethyl)-4-methylthiazole <=> 4-Methyl-5-(2-phosphooxyethyl)thiazole. ATP + 5-(2-Hydroxyethyl)-4-methylthiazole <=> ADP + 4-Methyl-5-(2-phosphooxyethyl)thiazole (R04448, EC 2.7.1.50). Catalysed by hydroxyethylthiazole kinase: B600_0244.
2. New starting compound: 4-Amino-5-hydroxymethyl-2-methylpyrimidine <=> 4-Amino-2-methyl-5-(phosphooxymethyl)pyrimidine. Reaction R03471. No gene is listed for this step.
3. 4-Amino-2-methyl-5-(phosphooxymethyl)pyrimidine <=> 4-Amino-5-hydroxymethyl-2-methylpyrimidine diphosphate. Reaction R04509. No gene is listed for this step.
4. 4-Amino-5-hydroxymethyl-2-methylpyrimidine diphosphate + 4-Methyl-5-(2-phosphooxyethyl)thiazole <=> Thiamin monophosphate. 4-Amino-5-hydroxymethyl-2-methylpyrimidine diphosphate + 4-Methyl-5-(2-phosphooxyethyl)thiazole <=> Diphosphate + Thiamin monophosphate (R03223, EC 2.5.1.3). Catalysed by thiamine-phosphate pyrophosphorylase: thiE (B600_0243).

## Further reactions
- 5'-Methylthioadenosine <=> S-Methyl-5-thio-D-ribose 1-phosphate. 5'-Methylthioadenosine + Orthophosphate <=> Adenine + S-Methyl-5-thio-D-ribose 1-phosphate (R01402, EC 2.4.2.28). Catalysed by purine-nucleoside/S-methyl-5'-thioadenosine phosphorylase / adenosine deaminase: B600_0489.
- trans-Anhydromevalonate 5-phosphate <=> Isopentenyl phosphate. trans-Anhydromevalonate 5-phosphate <=> Isopentenyl phosphate + CO2 (R12895, EC 4.1.1.126). Catalysed by flavin prenyltransferase: B600_0600.
- D-Fructose 6-phosphate <=> D-Fructose 1,6-bisphosphate. ATP + D-Fructose 6-phosphate <=> ADP + D-Fructose 1,6-bisphosphate (R00756, EC 2.7.1.11). Catalysed by 6-phosphofructokinase 1: B600_0697.
- Glycine <=> Ammonia. Glycine + Tetrahydrofolate + NAD+ <=> 5,10-Methylenetetrahydrofolate + Ammonia + CO2 + NADH + H+ (R01221, EC 1.4.1.27). Catalysed by dihydrolipoyl dehydrogenase: lpdA; glycine cleavage system H protein: gcvH (B600_0418).
- 4-Amino-5-hydroxymethyl-2-methylpyrimidine diphosphate + 2-(2-Carboxy-4-methylthiazol-5-yl)ethyl phosphate <=> Thiamin monophosphate. 4-Amino-5-hydroxymethyl-2-methylpyrimidine diphosphate + 2-(2-Carboxy-4-methylthiazol-5-yl)ethyl phosphate <=> Thiamin monophosphate + Diphosphate + CO2 (R10712, EC 2.5.1.3). Catalysed by thiamine-phosphate pyrophosphorylase: thiE.
- Demethylmenaquinol <=> Menaquinol. Demethylmenaquinol + S-Adenosyl-L-methionine <=> Menaquinol + S-Adenosyl-L-homocysteine (R09736, EC 2.1.1.163). Catalysed by demethylmenaquinone methyltransferase / 2-methoxy-6-polyprenyl-1,4-benzoquinol methylase: B600_0269.
- 4-Hydroxybenzoate + all-trans-Polyprenyl diphosphate <=> 4-Hydroxy-3-polyprenylbenzoate. all-trans-Polyprenyl diphosphate + 4-Hydroxybenzoate <=> 4-Hydroxy-3-polyprenylbenzoate + Diphosphate (R05000, EC 2.5.1.39). Catalysed by 4-hydroxybenzoate polyprenyltransferase: B600_0599.
- 4-Hydroxy-3-polyprenylbenzoate <=> 2-Polyprenylphenol. 2-Polyprenylphenol + CO2 <=> 4-Hydroxy-3-polyprenylbenzoate (R04985, EC 4.1.1.98). Catalysed by flavin prenyltransferase: B600_0600.
- 2-Methoxy-6-all-trans-polyprenyl-1,4-benzoquinol <=> 5-Methoxy-2-methyl-3-(all-trans-polyprenyl)benzene-1,4-diol. S-Adenosyl-L-methionine + 2-Methoxy-6-all-trans-polyprenyl-1,4-benzoquinol <=> S-Adenosyl-L-homocysteine + 5-Methoxy-2-methyl-3-(all-trans-polyprenyl)benzene-1,4-diol (R09737, EC 2.1.1.201). Catalysed by demethylmenaquinone methyltransferase / 2-methoxy-6-polyprenyl-1,4-benzoquinol methylase: B600_0269.
- 4-Methyl-2-oxopentanoate + Thiamin diphosphate <=> 3-Methyl-1-hydroxybutyl-ThPP + CO2 (R07601, EC 1.2.4.4). Catalysed by 2-oxoisovalerate dehydrogenase E1 component: B600_0382.
- 3-Methyl-1-hydroxybutyl-ThPP + Enzyme N6-(lipoyl)lysine <=> [Dihydrolipoyllysine-residue (2-methylpropanoyl)transferase] S-(3-methylbutanoyl)dihydrolipoyllysine + Thiamin diphosphate (R07602, EC 1.2.4.4). Catalysed by 2-oxoisovalerate dehydrogenase E1 component: B600_0382.
- D-Mannose 6-phosphate <=> D-Mannose 1-phosphate (R01818, EC 5.4.2.8). Catalysed by phosphomannomutase: B600_0401.
- Oxaloacetate <=> L-Aspartate. L-Aspartate + 2-Oxoglutarate <=> Oxaloacetate + L-Glutamate (R00355, EC 2.6.1.1). Catalysed by aspartate aminotransferase: B600_0006.
- Anthraniloyl-CoA <=> 2-Methylquinolin-4-ol. Anthraniloyl-CoA + 2 Malonyl-CoA <=> 2-Methylquinolin-4-ol + 3 CO2 + 3 CoA (R12049, EC 2.3.1.-). Catalysed by acyl carrier protein: acpP (B600_0566).
- Orotate + 5-Phospho-alpha-D-ribose 1-diphosphate <=> Orotidine 5'-phosphate. Orotidine 5'-phosphate + Diphosphate <=> Orotate + 5-Phospho-alpha-D-ribose 1-diphosphate (R01870, EC 2.4.2.10). Catalysed by orotate phosphoribosyltransferase: B600_0157.
- Starch <=> Maltodextrin. Starch + n H2O <=> (n+1) Maltodextrin (R11261, EC 3.2.1.68). Catalysed by isoamylase: glgX (B600_0473).
- 3-[(1-Carboxyvinyl)oxy]benzoate <=> 6-Amino-6-deoxyfutalosine. S-Adenosyl-L-methionine + 3-[(1-Carboxyvinyl)oxy]benzoate + H2O <=> 6-Amino-6-deoxyfutalosine + L-Methionine + HCO3- (R10667, EC 2.5.1.120). Catalysed by aminodeoxyfutalosine synthase: B600_0271.
